Lactobacillus salivarius strain JCM 1040 (Tjmoutinho/Lactobacillus): Glyoxylate and dicarboxylate metabolism
Organism: Ligilactobacillus salivarius
5 reactions and 6 genes.
The model file names no subsystems; reactions are grouped by the subsystem or pathway that their identifiers have in BiGG, VMH, KEGG or MetaCyc, so a group may be only a fragment of its pathway.

1. (R)-Glycerate:NAD+ oxidoreductase (rxn01280_c), EC 1.1.1.60
   NAD + Glycerate ⇌ NADH + H+ + Tartronate semialdehyde  (cytosol)
   Genes: (1624__SBML_DOT7SBML_DOT__peg_._19 or 1624__SBML_DOT7SBML_DOT__peg_._868) or (1624__SBML_DOT7SBML_DOT__peg_._19 or 1624__SBML_DOT7SBML_DOT__peg_._868)

2. (R)-Glycerate:NADP+ oxidoreductase (rxn01281_c), EC 1.1.1.60
   NADP + Glycerate ⇌ NADPH + H+ + Tartronate semialdehyde  (cytosol)
   Genes: (1624__SBML_DOT7SBML_DOT__peg_._19 or 1624__SBML_DOT7SBML_DOT__peg_._868) or (1624__SBML_DOT7SBML_DOT__peg_._19 or 1624__SBML_DOT7SBML_DOT__peg_._868)

3. glycine synthase (rxn00908_c), EC 1.4.4.2, 1.8.1.4, 2.1.2.10
   NAD + Glycine + Tetrahydrofolate ⇌ NADH + CO2 + NH3 + 5-10-Methylenetetrahydrofolate  (cytosol)
   Genes: 1624__SBML_DOT7SBML_DOT__peg_._1639

4. 2-Phosphoglycolate phosphohydrolase (rxn00980_c), EC 3.1.3.18
   H2O + 2-Phosphoglycolate → Phosphate + Glycolate  (cytosol)
   Genes: 1624__SBML_DOT7SBML_DOT__peg_._518

5. hydroxypyruvate carboxy-lyase (glycolaldehyde-forming) (rxn01014_c), EC 4.1.1.40
   H+ + Hydroxypyruvate ⇌ CO2 + Glycolaldehyde  (cytosol)
   Genes: 1624__SBML_DOT7SBML_DOT__peg_._1041 or 1624__SBML_DOT7SBML_DOT__peg_._1042